Vitamin B12 metabolism in Salmonella enterica subsp enterica serovar Enteritidis str 2010 1237
Subsystem of AGORA2 Salmonella enterica subsp enterica serovar Enteritidis str 2010 1237, a genome-scale metabolic model of Salmonella enterica subsp enterica serovar Enteritidis str 2010 1237, version 2.01. It holds 36 reactions and 28 genes.

- ATP + Cobinamide + H+ <=> Adenosyl cobinamide + triphosphate(5-) in the cytosol. Cobinamide adenyltransferase (EC 2.5.1.17), encoded by YOU_RS0102560.
- Adenosyl cobinamide + ATP => Adenosyl cobinamide phosphate + ADP + H+ in the cytosol. Adenosyl cobinamide kinase (EC 2.7.1.156), encoded by YOU_RS0113375.
- Adenosyl cobinamide phosphate + GTP + H+ => Adenosine-GDP-cobinamide + Diphosphate in the cytosol. Adenosyl cobinamide phosphate guanyltransferase (EC 2.7.1.156), encoded by 1179780.3.2684_35.peg.
- Adenosine-GDP-cobinamide + N1-(alpha-D-ribosyl)-5,6-dimethylbenzimidazole => Adenosylcobalamin + GMP + H+ in the cytosol. Adenosylcobalamin 5-phosphate synthase (EC 3.1.3.73), encoded by 1179780.3.2683_37.peg.
- Adenosyl cobinamide + GTP => Adenosyl cobinamide phosphate + GDP + H+ in the cytosol. Adenosyl cobinamide kinase (GTP) (EC 2.7.1.156), encoded by YOU_RS0113375.
- 2 Cob(I)alamin + H+ + NAD+ <=> 2 Cob(II)alamin + NADH in the cytosol. NADH cobIIalamin oxidoreductase (EC 1.16.1.4), encoded by YOU_RS0113550.
- S-Adenosyl-L-methionine + cobalt-precorrin 3 => S-Adenosyl-L-homocysteine + cobalt-precorrin 4 in the cytosol. precorrin-3B C17-methyltransferase (EC 2.1.1.131), encoded by 1179780.3.2693_9.peg or 1179780.3.2694_9.peg.
- S-Adenosyl-L-methionine + Precorrin 1 <=> S-Adenosyl-L-homocysteine + dihydrosirohydrochlorin in the cytosol. S adenosyl L methionine precorrin 1 C methyltransferase, encoded by YOU_RS0109105.
- S-Adenosyl-L-methionine + Uroporphyrinogen III <=> S-Adenosyl-L-homocysteine + H+ + Precorrin 1 in the cytosol. S adenosyl L methionine uroporphyrinogen III C methyltransferase, encoded by YOU_RS0109105.
- S-Adenosyl-L-methionine + dihydrosirohydrochlorin => S-Adenosyl-L-homocysteine + H+ + Precorrin 3 A in the cytosol. precorrin-2 C20-methyltransferase (EC 2.1.1.130), encoded by 1179780.3.2690.peg.
- dihydrosirohydrochlorin + NAD+ => H+ + NADH + sirohydrochlorin in the cytosol. sirohydrochlorin dehydrogenase (NAD) (EC 1.3.1.76, 2.1.1.107), encoded by 1179780.3.1825_1_2.peg or 1179780.3.1825_1_2.peg.
- Co2+ + sirohydrochlorin => cobalt-precorrin 2 + H+ in the cytosol. sirohydrochlorin cobaltochelatase, irreversible (EC 4.99.1.3), encoded by 1179780.3.2691_3.peg.
- Fe2+ + sirohydrochlorin => 3 H+ + Siroheme in the cytosol. sirohydrochlorin ferrochelatase (EC 2.1.1.107, 1.3.1.76, 4.99.1.4), encoded by YOU_RS0113410 or YOU_RS0109105.
- S-Adenosyl-L-methionine + cobalt-precorrin 4 => S-Adenosyl-L-homocysteine + cobalt-precorrin 5 + H+ in the cytosol. precorrin-4 C11-methyltransferase (EC 2.1.1.133), no gene assigned.
- S-Adenosyl-L-methionine + cobalt-precorrin 5 + H2O => Acetaldehyde + S-Adenosyl-L-homocysteine + cobalt-precorrin 6 + H+ in the cytosol. precorrin-5 C1-methyltransferase (EC 2.1.1.-), no gene assigned.
- cobalt-precorrin 6 + H+ + NADPH => cobalt-dihydro-precorrin 6 + NADP+ in the cytosol. precorrin-6A reductase (EC 1.3.1.54), encoded by 1179780.3.2692_15.peg.
- 2 S-Adenosyl-L-methionine + cobalt-dihydro-precorrin 6 => 2 S-Adenosyl-L-homocysteine + CO2 + cobalt-precorrin 8 + H+ in the cytosol. precorrin-6Y C5,15-methyltransferase (decarboxylating) (EC 2.1.1.132), encoded by 1179780.3.2697_21.peg.
- cobalt-precorrin 8 <=> Cobyrinate in the cytosol. precorrin-8X methylmutase (EC 5.4.1.2), encoded by 1179780.3.2699_24.peg.
- 2 ATP + Cobyrinate + 2 L-glutamine + H2O => 2 ADP + Cob(II)yrinate a,c diamide + 2 L-glutamate + H+ + Diphosphate in the cytosol. Cob(II)yrinate a,c-diamide synthase (glutamine-hydrolysing) (EC 6.3.1.-), encoded by 1179780.3.2701_27.peg.
- 2 Cob(II)yrinate a,c diamide + NADH => 2 Cob(I)yrinate a,c diamide + H+ + NAD+ in the cytosol. cob(II)yrinic acid a,c-diamide reductase (EC 1.16.8.1), no gene assigned.
- ATP + Cob(I)yrinate a,c diamide + H+ => Adenosyl cobyrinate diamide + triphosphate(5-) in the cytosol. cob(I)yrinic acid a,c-diamide adenosyltransferase (EC 2.5.1.17), encoded by 1179780.3.2717_31.peg or 1179780.3.509_31.peg.
- Adenosyl cobyrinate diamide + 4 ATP + 4 L-glutamine + 4 H2O => adenosyl-cobyric acid + 4 ADP + 4 L-glutamate + 4 H+ + 4 phosphate in the cytosol. adenosylcobyric acid synthase (glutamine-hydrolysing) (EC 6.3.5.10), encoded by 1179780.3.2685.peg.
- adenosyl-cobyric acid + 1-Aminopropan-2-ol + ATP => Adenosyl cobinamide + ADP + H+ + phosphate in the cytosol. adenosylcobinamide-phosphate synthase (EC 6.3.1.10), encoded by 1179780.3.2684_35.peg or 1179780.3.3710.peg.
- adenosyl-cobyric acid + D-1-Aminopropan-2-ol O-phosphate + ATP => Adenosyl cobinamide phosphate + ADP + H+ + phosphate in the cytosol. adenosylcobinamide-phosphate synthase (EC 6.3.1.10), encoded by 1179780.3.2700_33.peg.
- S-Adenosyl-L-methionine + Cobalt-precorrin-5b => S-Adenosyl-L-homocysteine + cobalt-precorrin 6 in the cytosol. Precorrin-5 C1-methyltransferase, step 2, encoded by 1179780.3.2698_13.peg.
- 2 S-Adenosyl-L-methionine + Coproporphyrinogen III => 2 CO2 + 2 5-Deoxyadenosine + 2 L-methionine + Protoporphyrinogen IX in the cytosol. Oxygen Independent coproporphyrinogen-III oxidase (EC 1.3.99.22), encoded by YOU_RS0117055.
- 3 Fumarate + Protoporphyrinogen IX => Protoporphyrin + 3 Succinate in the cytosol. protoporphyrinogen oxidase (anaerobic) (EC 1.3.3.4), encoded by YOU_RS0123170.
- ATP + L-threonine => ADP + H+ + L-Threonine O-3-phosphate in the cytosol. L threonine kinase (EC 2.7.1.177), no gene assigned.
- H+ + L-Threonine O-3-phosphate => D-1-Aminopropan-2-ol O-phosphate + CO2 in the cytosol. threonine-phosphate decarboxylase (EC 4.1.1.81), encoded by 1179780.3.92.peg.
- S-Adenosyl-L-methionine + Precorrin 3B => S-Adenosyl-L-homocysteine + 3 H+ + Precorrin 4 in the cytosol. precorrin-3B C17-methyltransferase (EC 2.1.1.131), encoded by 1179780.3.2693_9.peg or 1179780.3.2694_9.peg.
- S-Adenosyl-L-methionine + Precorrin 4 => S-Adenosyl-L-homocysteine + H+ + Precorrin 5 in the cytosol. precorrin-4 C11-methyltransferase (EC 2.1.1.133), encoded by 1179780.3.2695.peg.
- H+ + NADPH + Precorrin 6A => NADP+ + Precorrin 6B in the cytosol. precorrin-6A reductase (EC 1.3.1.54), encoded by 1179780.3.2692_15.peg.
- 2 S-Adenosyl-L-methionine + Precorrin 6B => 2 S-Adenosyl-L-homocysteine + CO2 + 2 H+ + Precorrin 8 in the cytosol. precorrin-6Y C5,15-methyltransferase (decarboxylating) (EC 2.1.1.132), encoded by 1179780.3.2696_17.peg.
- H+ + Precorrin 8 => Hydrogenobyrinate in the cytosol. precorrin-8X methylmutase (EC 5.4.1.2), encoded by 1179780.3.2699_24.peg.
- 2 ATP + 2 L-glutamine + H2O + Hydrogenobyrinate => 2 ADP + 2 L-glutamate + H+ + Hydrogenobyrinate a,c diamide + Diphosphate in the cytosol. Hydrogenobyrinate  <=> Hydrogenobyrinate a,c diamide (EC 6.3.5.9, 6.3.5.11), encoded by 1179780.3.2701_27.peg.
- N1-(5-Phospho-alpha-D-ribosyl)-5,6-dimethylbenzimidazole + H2O => phosphate + N1-(alpha-D-ribosyl)-5,6-dimethylbenzimidazole in the cytosol. alpha-ribazole 5-phosphate phosphatase (EC 3.1.3.-), encoded by YOU_RS0100495.